Cardiolipin Biosynthesis CL(16:1(9Z)/20:4(5Z,8Z,11Z,14Z)/18:0/18:1(9Z)) (SMP0285340)

Organism: Mus musculus
Category: Metabolite Pathway / Metabolic

Reactions among these elements
1. Dihydroxyacetone phosphate + NADH => Glycerol 3-phosphate + NAD; enzyme: Glycerol-3-phosphate dehydrogenase [NAD(+)], cytoplasmic (Gpd1)
2. LysoPA(16:1(9Z)/0:0) + Arachidonyl-CoA => PA(16:1(9Z)/20:4(5Z,8Z,11Z,14Z)) + Coenzyme A; enzyme: 1-Acyl-sn-glycerol-3-phosphate acyltransferase epsilon (Agpat5)
3. Cytidine triphosphate + PA(16:1(9Z)/20:4(5Z,8Z,11Z,14Z)) => Pyrophosphate + CDP-DG(16:1(9Z)/20:4(5Z,8Z,11Z,14Z)); enzyme: Phosphatidate cytidylyltransferase 2 (Cds2)
4. CDP-DG(16:1(9Z)/20:4(5Z,8Z,11Z,14Z)) + Glycerol 3-phosphate => PGP(16:1(9Z)/20:4(5Z,8Z,11Z,14Z)) + Cytidine monophosphate; enzyme: CDP-diacylglycerol--glycerol-3-phosphate 3-phosphatidyltransferase, mitochondrial (Pgs1)

Proteins
Glycerol-3-phosphate dehydrogenase [NAD(+)], cytoplasmic (Gpd1, P13707); Glycerol-3-phosphate dehydrogenase [NAD(+)], cytoplasmic (Gpd1, Q5DTS5); 1-Acyl-sn-glycerol-3-phosphate acyltransferase epsilon (Agpat5, Q9D1E8); 1-acyl-sn-glycerol-3-phosphate acyltransferase epsilon (Agpat5, Q8CGN6); Phosphatidate cytidylyltransferase 2 (Cds2, Q99L43); Phosphatidate cytidylyltransferase 2 (Cds2, Q6NSU1); CDP-diacylglycerol--glycerol-3-phosphate 3-phosphatidyltransferase, mitochondrial (Pgs1, Q8BHF7); CDP-diacylglycerol--glycerol-3-phosphate 3-phosphatidyltransferase, mitochondrial (Pgs1, Q8R4R7); Phosphatidylglycerophosphatase and protein-tyrosine phosphatase 1 (Ptpmt1, Q66GT5); Phosphatidylglycerophosphatase and protein-tyrosine phosphatase 1 (Ptpmt1, Q9D622); Glycerol-3-phosphate acyltransferase; Cardiolipin synthase

Genes in the diagram
Gpam, Crls1

Metabolites
Arachidonyl-CoA; CDP-DG(16:1(9Z)/20:4(5Z,8Z,11Z,14Z)); CDP-DG(18:0/18:1(9Z)); Coenzyme A; Cytidine monophosphate; Cytidine triphosphate; Dihydroxyacetone phosphate; Glycerol 3-phosphate; Hydrogen Ion; LysoPA(16:1(9Z)/0:0); NAD; NADH; PA(16:1(9Z)/20:4(5Z,8Z,11Z,14Z)); PG(16:0/16:0); PGP(16:1(9Z)/20:4(5Z,8Z,11Z,14Z)); Phosphate; Pyrophosphate; Water

Summary
Cardiolipin (CL) is an important component of the inner mitochondrial membrane where it constitutes about 20% of the total lipid composition. It is essential for the optimal function of numerous enzymes that are involved in mitochondrial energy metabolism (Wikipedia). Cardiolipin biosynthesis occurs mainly in the mitochondria, but there also exists an alternative synthesis route for CDP-diacylglycerol that takes place in the endoplasmic reticulum. This second route may supplement this pathway. All membrane-localized enzymes are coloured dark green in the image. First, dihydroxyacetone phosphate (or glycerone phosphate) from glycolysis is used by the cytosolic enzyme glycerol-3-phosphate dehydrogenase [NAD(+)] to synthesize sn-glycerol 3-phosphate. Second, the mitochondrial outer membrane enzyme glycerol-3-phosphate acyltransferase esterifies an acyl-group to the sn-1 position of sn-glycerol 3-phosphate to form 1-acyl-sn-glycerol 3-phosphate (lysophosphatidic acid or LPA). Third, the enzyme 1-acyl-sn-glycerol-3-phosphate acyltransferase converts LPA into phosphatidic acid (PA or 1,2-diacyl-sn-glycerol 3-phosphate) by esterifying an acyl-group to the sn-2 position of the glycerol backbone. PA is then transferred to the inner mitochondrial membrane to continue cardiolipin synthesis. Fourth, magnesium-dependent phosphatidate cytidylyltransferase catalyzes the conversion of PA into CDP-diacylglycerol. Fifth, CDP-diacylglycerol--glycerol-3-phosphate 3-phosphatidyltransferase synthesizes phosphatidylglycerophosphate (PGP). Sixth, phosphatidylglycerophosphatase and protein-tyrosine phosphatase dephosphorylates PGP to form phosphatidylglycerol (PG). Last, cardiolipin synthase catalyzes the synthesis of cardiolipin by transferring a phosphatidyl group from a second CDP-diacylglycerol to PG. It requires a divalent metal cation cofactor.

References
PMID 3027100, PMID 3755721, PMID 3015943, PMID 1721057, PMID 16682971, PMID 16141072